Model Exported from COBRA Toolbox (emilpaulitz/PCM): MetaCyc:L-histidine biosynthesis
Organism: an organism or community that the file does not name
8 reactions and 7 genes.

1. 1-(5-phospho-D-ribosyl)-ATP:diphosphate phospho-alpha-D-ribosyl-transferase, EC 2.4.2.17
   Diphosphate, Pyrophosphate + 1-(5-Phospho-D-ribosyl)-ATP ⇌ Adenosine 5-triphosphate + 6 H+, proton + 5-Phosphoribosyl 1-pyrophosphate  (chloroplast)
   Genes: ATTanz_1_1G18620
   Rhea 18473, 18474; KEGG R01071; MetaNetX MNXR153057

2. 5-Amino-2-oxopentanoate:2-oxoglutarate aminotransferase, EC 2.6.1.9
   alpha-Ketoglutarate, 2-Oxoglutarate + H+, proton + L-Histidinol phosphate ⇌ Glutamate + 3-(Imidazol-4-yl)-2-oxopropyl phosphate  (chloroplast)
   Genes: ATTanz_1_1G63860 or ATTanz_1_4G27800 or ATTanz_1_5G18530
   Rhea 23744, 23745; KEGG R03243; MetaNetX MNXR95852

3. L-histidinol-phosphate phosphohydrolase, EC 3.1.3.15
   H2O, water + L-Histidinol phosphate → Orthophosphate + 2 H+, proton + L-histidinol  (chloroplast)
   Rhea 14465, 14466; KEGG R03013; MetaNetX MNXR100642

4. D-erythro-1-(Imidazol-4-yl)glycerol 3-phosphate hydro-lyase, EC 4.2.1.19
   D-erythro-1-(Imidazol-4-yl)glycerol 3-phosphate → H2O, water + 3-(Imidazol-4-yl)-2-oxopropyl phosphate  (chloroplast)
   Genes: ATTanz_1_3G31650 or ATTanz_1_4G22130
   Rhea 11040, 11041; KEGG R03457; MetaNetX MNXR100813

5. Phosphoribosyl-ATP pyrophosphohydrolase, EC 3.6.1.31
   H2O, water + 1-(5-Phospho-D-ribosyl)-ATP → Diphosphate, Pyrophosphate + 3 H+, proton + Phosphoribosyl-AMP  (chloroplast)
   Rhea 22828, 22829; KEGG R04035; MetaNetX MNXR146121

6. 1-(5-phospho-D-ribosyl)-AMP 1,6-hydrolase, EC 3.5.4.19
   H2O, water + Phosphoribosyl-AMP → 5-(5-Phospho-D-ribosylaminoformimino)-1-(5-phosphoribosyl)-imidazole-4-carboxamide  (chloroplast)
   Rhea 20049, 20050; KEGG R04037; MetaNetX MNXR146119

7. N-(5'-phospho-D-ribosylformimino)-5-amino-1- (5''-phospho-D-ribosyl)-4-imidazolecarboxamide ketol-isomerase;, EC 5.3.1.16
   5-(5-Phospho-D-ribosylaminoformimino)-1-(5-phosphoribosyl)-imidazole-4-carboxamide → N-(5'-Phospho-D-1'-ribulosylformimino)-5-amino-1-(5''-phospho-D-ribosyl)-4-imidazolecarboxamide  (chloroplast)
   Rhea 15469, 15470; KEGG R04640; MetaNetX MNXR103169

8. 5-[(5-phospho-1-deoxy-D-ribulos-1-ylamino)methylideneamino]-1-(5-phospho-beta-D-ribosyl)imidazole-4-carboxamide D-erythro-1-(imidazol-4-yl)glycerol 3-phosphate-lyase (L-glutamine-hydrolysing; 5-amino-1-(5-phospho-beta-D-ribosyl)imidazole-4-carboxamide-forming), EC 4.3.2.10
   Glutamine + N-(5'-Phospho-D-1'-ribulosylformimino)-5-amino-1-(5''-phospho-D-ribosyl)-4-imidazolecarboxamide → Glutamate + 3 H+, proton + D-erythro-1-(Imidazol-4-yl)glycerol 3-phosphate + 5-amino-1-(5-phospho-D-ribosyl)imidazole-4-carboxamide  (chloroplast)
   Genes: ATTanz_1_4G33990
   Rhea 24793, 24794; KEGG R04558; MetaNetX MNXR188249

Genes: ATTanz_1_1G18620, ATTanz_1_1G63860, ATTanz_1_4G27800, ATTanz_1_5G18530, ATTanz_1_3G31650, ATTanz_1_4G22130, ATTanz_1_4G33990